AGORA 1.03 Klebsiella oxytoca KCTC 1686: Glutamate metabolism
Organism: Klebsiella oxytoca KCTC 1686
14 reactions and 15 genes.

1. glutamate racemase (GLUR), EC 5.1.1.3
   D-Glutamate <=> L-glutamate(1-)  (cytosol)
   Genes: 1006551.4.peg.1490

2. 4-aminobutyrate transaminase (ABTAr)
   4-Aminobutanoate + 2-Oxoglutarate <=> L-glutamate(1-) + Succinic semialdehyde  (cytosol)
   Genes: g.23273.CDS.770

3. L-Alanine Transaminase (ALATA_L), EC 2.6.1.2
   2-Oxoglutarate + L-alanine <=> L-glutamate(1-) + pyruvate  (cytosol)
   Genes: 1006551.4.peg.5301

4. Glutamine Synthetase (GLNS), EC 6.3.1.2
   ATP + L-glutamate(1-) + Ammonium => ADP + L-glutamine + proton + hydrogenphosphate  (cytosol)
   Genes: 1006551.4.peg.1380

5. glutaminase (GLUN), EC 1.4.1.13, 1.4.7.1, 3.5.1.2
   L-glutamine + Water => L-glutamate(1-) + Ammonium  (cytosol)
   Genes: 1006551.4.peg.2946 or 1006551.4.peg.4257

6. glutamate dehydrogenase (NAD) (GLUDxi), EC 1.4.1.2, 1.4.1.3, 1.4.1.4
   L-glutamate(1-) + Water + Nicotinamide adenine dinucleotide => 2-Oxoglutarate + proton + Nicotinamide adenine dinucleotide - reduced + Ammonium  (cytosol)
   Genes: 1006551.4.peg.3904

7. glutamate dehydrogenase (NADP) (GLUDy), EC 1.4.1.13, 1.4.1.3, 1.4.1.4
   L-glutamate(1-) + Water + Nicotinamide adenine dinucleotide phosphate <=> 2-Oxoglutarate + proton + Nicotinamide adenine dinucleotide phosphate - reduced + Ammonium  (cytosol)
   Genes: 1006551.4.peg.3620 or 1006551.4.peg.3904

8. L-Glutamate:NADP+ oxidoreductase (transaminating) (GLUOX)
   2 L-glutamate(1-) + Nicotinamide adenine dinucleotide phosphate <=> 2-Oxoglutarate + L-glutamine + proton + Nicotinamide adenine dinucleotide phosphate - reduced  (cytosol)
   Genes: g.23273.CDS.298 and (g.23273.CDS.4947 or g.23273.CDS.421 or g.23273.CDS.5309)

9. glutamate synthase (NADPH) (GLUSy), EC 1.4.1.13
   2-Oxoglutarate + L-glutamine + proton + Nicotinamide adenine dinucleotide phosphate - reduced => 2 L-glutamate(1-) + Nicotinamide adenine dinucleotide phosphate  (cytosol)
   Genes: 1006551.4.peg.775 or 1006551.4.peg.776

10. Glutamate mutase (GLUM)
   L-glutamate(1-) <=> L-threo-3-Methylaspartate + proton  (cytosol)

11. Methylaspartase (3MASPL)
   L-threo-3-Methylaspartate + proton => Mesaconate + Ammonium  (cytosol)

12. Mesaconate hydratase (MESCONH)
   Water + Mesaconate <=> (S)-Citramalate  (cytosol)

13. 1-pyrroline-5-carboxylate dehydrogenase (P5CD), EC 1.2.1.88, 1.5.1.12
   1-Pyrroline-5-carboxylate + 2 Water + Nicotinamide adenine dinucleotide => L-glutamate(1-) + proton + Nicotinamide adenine dinucleotide - reduced  (cytosol)
   Genes: g.23273.CDS.3621

14. 1-pyrroline-5-carboxylate dehydrogenase (PUTA3), EC 1.2.1.88, 1.5.1.12
   L-Glutamate 5-semialdehyde + Water + Nicotinamide adenine dinucleotide => L-glutamate(1-) + 2 proton + Nicotinamide adenine dinucleotide - reduced  (cytosol)
   Genes: g.23273.CDS.3621

Genes: g.23273.CDS.770, 1006551.4.peg.5301, 1006551.4.peg.1380, 1006551.4.peg.3904, 1006551.4.peg.3620, 1006551.4.peg.2946, 1006551.4.peg.4257, g.23273.CDS.298, g.23273.CDS.4947, g.23273.CDS.421, g.23273.CDS.5309, 1006551.4.peg.1490, 1006551.4.peg.775, 1006551.4.peg.776, g.23273.CDS.3621